1206733.4 (emmamglass/ProbioticsAndWomensHealth): Caprolactam degradation
Organism: Nocardia niigatensis NBRC 100131
4 reactions and 25 genes.
The model file names no subsystems; reactions are grouped by the subsystem or pathway that their identifiers have in BiGG, VMH, KEGG or MetaCyc, so a group may be only a fragment of its pathway.
Identifiers like aci:ACIAD2339 are KEGG genes, often of other species, which seem to stand in for this genome's matching genes.

- Cyclohexanone + NADPH + O2 + H+ => 2-Oxepanone + H2O + NADP in the cytosol. Cyclohexanone,Nadph:Oxygen Oxidoreductase (6-Hydroxylating 1,2-Lactonizing) (EC 1.14.13.22), encoded by aci:ACIAD2339 or msa:Mycsm_02390 or mdu:MDUV_11450 or rha:RHA1_ro09035 or mbb:BCG_1454c or mfj:MFLOJ_28280.
- 2-Oxepanone + H2O => 6-Hydroxyhexanoate + H+ in the cytosol. epsilon-Caprolactone lactonohydrolase (EC 3.1.1.-, 3.1.1.17), encoded by kphy:AOZ06_24390 or pseq:AD006_00085 or pset:THL1_2258 or mdu:MDUV_32500 or pla:Plav_0870 or brc:BCCGELA001_30945 or slx:SLAV_32710 or lmoi:VV02_08280 or lmoi:VV02_16325 or salj:SMD11_0990 or mpo:Mpop_3187 or rbs:RHODOSMS8_02364 or gsn:YC6258_00636 or brk:CWS35_14895 or nsr:NS506_02301.
- 2-Hydroxycyclohexan-1-one + NADPH + O2 + H+ => 1-Oxa-2-oxo-3-hydroxycycloheptane + H2O + NADP in the cytosol. rxn04472 (EC 1.14.13.22), encoded by aci:ACIAD2339 or msa:Mycsm_02390 or mdu:MDUV_11450 or rha:RHA1_ro09035 or mbb:BCG_1454c or mfj:MFLOJ_28280.
- N-Cyclohexylformamide + H+ <=> Cyclohexyl isocyanide + H2O in the cytosol. N-cyclohexylformamide hydro-lyase (EC 4.2.1.103), encoded by tgr:Tgr7_1680 or rgu:A4W93_21475 or nod:FOH10_24250 or rop:ROP_51900.

Genes: kphy:AOZ06_24390, pseq:AD006_00085, pset:THL1_2258, mdu:MDUV_32500, pla:Plav_0870, brc:BCCGELA001_30945, slx:SLAV_32710, lmoi:VV02_08280, lmoi:VV02_16325, salj:SMD11_0990, mpo:Mpop_3187, rbs:RHODOSMS8_02364, gsn:YC6258_00636, brk:CWS35_14895, nsr:NS506_02301, aci:ACIAD2339, msa:Mycsm_02390, mdu:MDUV_11450, rha:RHA1_ro09035, mbb:BCG_1454c, mfj:MFLOJ_28280, tgr:Tgr7_1680, rgu:A4W93_21475, nod:FOH10_24250, rop:ROP_51900